# Cyanoamino acid metabolism - Rhodococcus sp. NyZ502
KEGG pathway rhny00460
Organism: Rhodococcus sp. NyZ502 (Prokaryotes > Bacteria > Actinomycetota > Rhodococcus)
Projected from a reference pathway through KEGG orthologs, so not all of it need apply to this organism.
Only part of this genome's gene assignments is listed here.
Class: Metabolism > Metabolism of other amino acids

[Reactions]
* Formamide => Ammonia. Formamide + H2O <=> Formate + Ammonia (R00524, EC 3.5.1.49). Catalysed by formamidase: fmdA (ACBG85_07840).
* Dhurrin => (S)-4-Hydroxymandelonitrile. Dhurrin + H2O <=> (S)-4-Hydroxymandelonitrile + beta-D-Glucose (R10035, EC 3.2.1.21). Catalysed by beta-glucosidase: ACBG85_17975.
* Glycine <=> L-Serine. 5,10-Methylenetetrahydrofolate + Glycine + H2O <=> Tetrahydrofolate + L-Serine (R00945, EC 2.1.2.1). Catalysed by glycine hydroxymethyltransferase: glyA (ACBG85_18550), glyA (ACBG85_20225).
* Prunasin => Mandelonitrile. Prunasin + H2O <=> Mandelonitrile + D-Glucose (R02558, EC 3.2.1.21). Catalysed by beta-glucosidase: ACBG85_17975.
* Amygdalin => Prunasin. Prunasin + D-Glucose <=> Amygdalin + H2O (R02985, EC 3.2.1.21). Catalysed by beta-glucosidase: ACBG85_17975.
* Lotaustralin => (2R)-2-Hydroxy-2-methylbutanenitrile. Lotaustralin + H2O <=> (2R)-2-Hydroxy-2-methylbutanenitrile + beta-D-Glucose (R10039, EC 3.2.1.21). Catalysed by beta-glucosidase: ACBG85_17975.
* Linamarin => Acetone cyanohydrin. Linamarin + H2O <=> Acetone cyanohydrin + beta-D-Glucose (R10040, EC 3.2.1.21). Catalysed by beta-glucosidase: ACBG85_17975.
